KBase model GCF_000271665.2: Porphyrin and chlorophyll metabolism
Organism: Pelosinus fermentans JBW45
36 reactions and 30 genes.
The model file names no subsystems; reactions are grouped by the subsystem or pathway that their identifiers have in BiGG, VMH, KEGG or MetaCyc, so a group may be only a fragment of its pathway.

reaction | equation | compartment | EC | gene rule | PMID
rxn02775_c0: S-Adenosyl-L-methionine:precorrin-4 C20-methyltransferase | S-Adenosyl-L-methionine + Precorrin 2 <-> S-Adenosyl-homocysteine + H+ + Precorrin 3A | cytosol | 2.1.1.130 | JBW_RS16755 | -
rxn04048_c0: cobalt-precorrin-4 methyltransferase | S-Adenosyl-L-methionine + Cobalt-precorrin 4 <-> S-Adenosyl-homocysteine + H+ + Cobalt-precorrin 5 | cytosol | 2.1.1.133 | JBW_RS11660 | -
rxn03491_c0: S-Adenosyl-L-methionine:1-precorrin-6Y C5,15-methyltransferase (C-12-decarboxylating) | 2 S-Adenosyl-L-methionine + Precorrin 6B <-> CO2 + 2 S-Adenosyl-homocysteine + 2 H+ + Precorrin 8 | cytosol | 2.1.1.132 | JBW_RS11665 or (JBW_RS11670 and JBW_RS11665) | -
rxn03514_c0: S-adenosyl-L-methionine:precorrin-4 C11 methyltransferase | S-Adenosyl-L-methionine + Precorrin 4 <-> S-Adenosyl-homocysteine + H+ + Precorrin 5 | cytosol | 2.1.1.133 | JBW_RS11660 | -
rxn03513_c0: S-Adenosyl-L-methionine:precorrin-3B C17-methyltransferase | S-Adenosyl-L-methionine + Precorrin 3B <-> S-Adenosyl-homocysteine + 2 H+ + Precorrin 4 | cytosol | 2.1.1.131 | JBW_RS11650 | -
rxn04047_c0: precorrin-3B C17-methyltransferase | S-Adenosyl-L-methionine + Cobalt-precorrin 3 <-> S-Adenosyl-homocysteine + Cobalt-precorrin 4 | cytosol | 2.1.1.131 | JBW_RS11650 | -
rxn07589_c0: S-adenosyl-L-methionine:precorrin-7 C15-methyltransferase (C-12-decarboxylating) | S-Adenosyl-L-methionine + Cobalt-precorrin 7 <-> CO2 + S-Adenosyl-homocysteine + Cobalt-precorrin 8 | cytosol | 2.1.1.196 | JBW_RS11665 | -
rxn07588_c0: rxn07588 | S-Adenosyl-L-methionine + Cobalt-precorrin 6B <-> S-Adenosyl-homocysteine + H+ + Cobalt-precorrin 7 | cytosol | 2.1.1.-, 2.1.1.132 | JBW_RS11670 and JBW_RS11665 | -
rxn04052_c0: precorrin-8X methylmutase | 2 H+ + Cobalt-precorrin 8 <-> Cobyrinate | cytosol | 5.4.1.2, 5.4.99.60 | JBW_RS11640 | -
rxn03512_c0: Precorrin 8X 11,12-methylmutase | 3 H+ + Precorrin 8 <-> Hydrogenobyrinate | cytosol | 5.4.1.2, 5.4.99.61 | JBW_RS11640 | -
rxn03535_c0: ATP:cob(I)yrinic acid-a,c-diamide Cobeta-adenosyltransferase | ATP + H+ + Cob(I)yrinate diamide <-> Triphosphate + Adenosyl cobyrinate diamide | cytosol | 2.5.1.17 | JBW_RS11775 and JBW_RS16810 | -
rxn05029_c0: ATP:cobinamide Cobeta-adenosyltransferase | ATP + H+ + Cobinamide <-> Triphosphate + Adenosyl cobinamide | cytosol | 2.5.1.17 | JBW_RS11775 and JBW_RS16810 | -
rxn03536_c0: Adenosyl cobinamide kinase | ATP + Adenosyl cobinamide <-> ADP + H+ + Adenosyl cobinamide phosphate | cytosol | 2.7.1.156 | JBW_RS11630 | -
rxn04384_c0: adenosylcobyric acid:(R)-1-aminopropan-2-yl phosphate ligase | ATP + (R)-1-Aminopropan-2-yl phosphate + Adenosylcobyric acid <-> ADP + Phosphate + H+ + Adenosyl cobinamide phosphate | cytosol | 6.3.1.10 | JBW_RS11620 | -
rxn03537_c0: Adenosyl cobinamide phosphate guanyltransferase | GTP + Adenosyl cobinamide phosphate <-> PPi + H+ + Adenosylcobinamide-GDP | cytosol | 2.7.7.62 | JBW_RS11630 | -
rxn03538_c0: Adenosylcobalamin 5'-phosphate synthase | alpha-Ribazole + Adenosylcobinamide-GDP <-> H+ + GMP + Calomide | cytosol | 2.7.8.26 | JBW_RS11615 and JBW_RS16390 | -
rxn04413_c0: rxn04413 | GTP + Adenosyl cobinamide <-> GDP + H+ + Adenosyl cobinamide phosphate | cytosol | 2.7.1.156 | JBW_RS11630 | -
rxn05054_c0: adenosylcobyric acid:(R)-1-aminopropan-2-ol ligase (ADP-forming) | ATP + 1-Aminopropan-2-ol + Adenosylcobyric acid <-> ADP + Phosphate + H+ + Adenosyl cobinamide | cytosol | 6.3.1.10 | JBW_RS11620 | -
rxn03540_c0: adenosylcobyric acid synthase (glutamine-hydrolysing) | 4 H2O + 4 ATP + 4 L-Glutamine + Adenosyl cobyrinate diamide <-> 4 ADP + 4 Phosphate + 4 L-Glutamate + 4 H+ + Adenosylcobyric acid | cytosol | 6.3.5.10 | JBW_RS11625 | -
rxn06937_c0: L-Glutamate:tRNA(Glu) ligase (AMP-forming) | ATP + L-Glutamate + tRNA-Glu -> PPi + AMP + H+ + L-Glutamyl-tRNA-Glu | cytosol | 6.1.1.17, 6.1.1.24 | JBW_RS19350 | -
rxn06591_c0: L-glutamate-semialdehyde: NADP+ oxidoreductase(L-glutamyl-tRNA(Glu)-forming) | NADPH + H+ + L-Glutamyl-tRNA-Glu <-> NADP + L-Glutamate1-semialdehyde + tRNA-Glu | cytosol | 1.2.1.70 | JBW_RS22190 | -
rxn01629_c0: (S)-4-Amino-5-oxopentanoate 4,5-aminomutase | 5-Aminolevulinate <-> L-Glutamate1-semialdehyde | cytosol | 5.4.3.8 | JBW_RS22170 | -
rxn00029_c0: 5-aminolevulinate hydro-lyase (adding 5-aminolevulinate and cyclizing; porphobilinogen-forming) | 2 5-Aminolevulinate -> 2 H2O + H+ + Porphobilinogen | cytosol | 4.2.1.24 | JBW_RS22175 | -
rxn00060_c0: porphobilinogen:(4-[2-carboxyethyl]-3-[carboxymethyl]pyrrol-2-yl)methyltransferase (hydrolysing) | H2O + 4 Porphobilinogen -> 4 NH3 + Hydroxymethylbilane | cytosol | 2.5.1.61, 4.3.1.8 | JBW_RS22185 | -
rxn02264_c0: Hydroxymethylbilane hydro-lyase(cyclizing) | Hydroxymethylbilane <-> H2O + UroporphyrinogenIII | cytosol | 4.2.1.75 | JBW_RS22180 | -
rxn02288_c0: Uroporphyrinogen-III carboxy-lyase | 4 H+ + UroporphyrinogenIII -> 4 CO2 + CoproporphyrinogenIII | cytosol | 4.1.1.37 | - | -
rxn02303_c0: Coproporphyrinogen:oxygen oxidoreductase(decarboxylating) | O2 + 2 H+ + CoproporphyrinogenIII <-> 2 H2O + 2 CO2 + ProtoporphyrinogenIX | cytosol | 1.3.3.3 | JBW_RS09295 | -
rxn02304_c0: Protoporphyrinogen-IX:oxygen oxidoreductase | 3 O2 + 2 ProtoporphyrinogenIX -> 6 H2O + 2 Protoporphyrin | cytosol | 1.3.3.4 | - | -
rxn00224_c0: protoheme ferro-lyase (protoporphyrin-forming) | Protoporphyrin + Fe2+ -> Heme + 2 H+ | cytosol | 4.99.1.1 | - | -
rxn04385_c0: L-threonine-O-3-phosphate carboxy-lyase | H+ + L-Threonine phosphate -> CO2 + (R)-1-Aminopropan-2-yl phosphate | cytosol | 4.1.1.81 | JBW_RS11605 | -
rxn00074_c0: cob(I)alamin:NAD+ oxidoreductase | NAD + H+ + 2 Cbl <-> NADH + 2 Vitamin B12r | cytosol | 1.16.1.4 | JBW_RS16290 | -
rxn02897_c0: Nicotinate-nucleotide:dimethylbenzimidazole phospho-D-ribosyltransferase | Nicotinate ribonucleotide + Dimethylbenzimidazole <-> H+ + Niacin + alpha-Ribazole 5'-phosphate | cytosol | 2.4.2.21 | JBW_RS16380 and JBW_RS20980 and JBW_RS20985 | -
rxn03150_c0: alpha-ribazole 5-phosphate phosphatase | H2O + alpha-Ribazole 5'-phosphate -> Phosphate + alpha-Ribazole | cytosol | 3.1.3.73 | JBW_RS16385 and JBW_RS05385 and JBW_RS11600 | -
rxn02774_c0: S-Adenosyl-L-methionine:uroporphyrin-III C-methyltransferase | NAD + Precorrin 2 -> NADH + 2 H+ + Sirohydrochlorin | cytosol | 1.3.1.76 | - | -
rxn04045_c0: sirohydrochlorin cobalt-lyase | Co2+ + Sirohydrochlorin <-> 2 H+ + Cobalt-precorrin 2 | cytosol | 4.99.1.3 | JBW_RS16750 and JBW_RS16815 | -
rxn02056_c0: S-Adenosyl-L-methionine:uroporphyrin-III C-methyltransferase | Sirohydrochlorin + Fe2+ -> 2 H+ + Siroheme | cytosol | 4.99.1.4 | - | -

Genes: JBW_RS11660, JBW_RS11620, JBW_RS16755, JBW_RS22185, JBW_RS22180, JBW_RS11775, JBW_RS16810, JBW_RS19350, JBW_RS22175, JBW_RS11605, JBW_RS11630, JBW_RS22170, JBW_RS11625, JBW_RS11640, JBW_RS16290, JBW_RS11665, JBW_RS11670, JBW_RS16750, JBW_RS16815, JBW_RS16385, JBW_RS05385, JBW_RS11600, JBW_RS09295, JBW_RS11615, JBW_RS16390, JBW_RS11650, JBW_RS16380, JBW_RS20980, JBW_RS20985, JBW_RS22190